# Secondary Metabolites: Cysteine Biosynthesis from Serine (SMP0454670)

Organism: Bacteroides sp. 4_3_47FAA
Category: Metabolite Pathway / Metabolic
Propagated by homology from SMP0000993

## Description
The pathway starts with a 3-phosphoglyceric acid interacting with an NAD driven D-3-phosphoglycerate dehydrogenase / α-ketoglutarate reductase resulting in an NADH, a hydrogen ion and a phosphohydroxypyruvic acid. This compound then interacts with an L-glutamic acid through a 3-phosphoserine aminotransferase / phosphohydroxythreonine aminotransferase resulting in a oxoglutaric acid and a DL-D-phosphoserine. The latter compound then interacts with a water molecule through a phosphoserine phosphatase resulting in a phosphate and an L-serine. The L-serine interacts with an acetyl-coa through a serine acetyltransferase resulting in a release of a Coenzyme A and a O-Acetylserine. The O-acetylserine then interacts with a hydrogen sulfide through a O-acetylserine sulfhydrylase A resulting in an acetic acid, a hydrogen ion and an L-cysteine